# Caprolactam degradation - Marinobacter sp. NP-4(2019)
KEGG pathway manp00930
Organism: Marinobacter sp. NP-4(2019) (Prokaryotes > Bacteria > other Gammaproteobacteria > Marinobacter)
Genes are placed on KEGG's reference pathway by orthology. The organism may not use every step.
Class: Metabolism > Xenobiotics biodegradation and metabolism

Reactions
- epsilon-Caprolactone => 6-Hydroxyhexanoic acid. epsilon-Caprolactone + H2O <=> 6-Hydroxyhexanoic acid (R03751, EC 3.1.1.83). Catalysed by epsilon-lactone hydrolase: EHN06_10085, EHN06_14690.
- Adipyl-CoA => 5-Carboxy-2-pentenoyl-CoA. Adipyl-CoA + FAD <=> 5-Carboxy-2-pentenoyl-CoA + FADH2 (R06943, EC 1.3.99.-). Catalysed by acyl-CoA dehydrogenase: EHN06_02715.
- 5-Carboxy-2-pentenoyl-CoA => (3S)-3-Hydroxyadipyl-CoA. 5-Carboxy-2-pentenoyl-CoA + H2O <=> (3S)-3-Hydroxyadipyl-CoA (R06942, EC 4.2.1.17). Catalysed by enoyl-CoA hydratase: EHN06_20175; 3-hydroxyacyl-CoA dehydrogenase / enoyl-CoA hydratase / 3-hydroxybutyryl-CoA epimerase: EHN06_07805; 3-hydroxyacyl-CoA dehydrogenase / enoyl-CoA hydratase / 3-hydroxybutyryl-CoA epimerase / enoyl-CoA isomerase: fadB (EHN06_09345).
- (3S)-3-Hydroxyadipyl-CoA => 3-Oxoadipyl-CoA. (3S)-3-Hydroxyadipyl-CoA + NAD+ <=> 3-Oxoadipyl-CoA + NADH + H+ (R06941, EC 1.1.1.35). Catalysed by 3-hydroxyacyl-CoA dehydrogenase / enoyl-CoA hydratase / 3-hydroxybutyryl-CoA epimerase: EHN06_07805; 3-hydroxyacyl-CoA dehydrogenase / enoyl-CoA hydratase / 3-hydroxybutyryl-CoA epimerase / enoyl-CoA isomerase: fadB.
- Cyclohexane => Cyclohexanol. Cyclohexane + Oxygen + NADH + H+ <=> Cyclohexanol + NAD+ + H2O (R06945, EC 1.14.15.3). Catalysed by alkane 1-monooxygenase: EHN06_14785, EHN06_20800.
